AGORA2 Staphylococcus pasteuri SP1: Urea cycle
Organism: Staphylococcus pasteuri SP1
8 reactions and 11 genes.

1. N-acetylglutamate synthase, EC 2.3.1.1
   Acetyl-CoA + L-glutamate => N-acetyl-L-glutamate(2-) + CoA + H+  (cytosol)
   Genes: g.208650.CDS.872
   MetaNetX MNXR30582

2. Acetylornithine deacetylase, reversible, EC 3.5.1.14, 3.5.1.16
   N(2)-acetyl-L-ornithine + H2O <=> Acetate + Ornithine  (cytosol)
   Genes: g.208650.CDS.1206 or g.208650.CDS.1727 or g.208650.CDS.1240
   MetaNetX MNXR30607

3. L Citrulline N5 carbamoyldihydrolase
   L-citrulline + H2O + 2 H+ <=> CO2 + Ammonium + Ornithine  (cytosol)
   Genes: g.208650.CDS.1707 or g.208650.CDS.184
   MetaNetX MNXR93673

4. ornithine carbamoyltransferase, EC 2.1.3.3
   Carbamoyl phosphate + Ornithine <=> L-citrulline + H+ + phosphate  (cytosol)
   Genes: g.208650.CDS.1428 or g.208650.CDS.1545
   MetaNetX MNXR51003

5. Ornithine Decarboxylase, EC 4.1.1.17
   H+ + Ornithine => CO2 + Putrescine  (cytosol)
   Genes: g.208650.CDS.1975
   Rhea 22967; KEGG R00670; MetaNetX MNXR102209

6. N-acetyl-g-glutamyl-phosphate reductase, EC 1.2.1.38
   2-acetamido-5-oxopentanoate + NADP+ + phosphate <=> N-acetyl-L-gamma-glutamyl phosphate(3-) + H+ + NADPH  (cytosol)
   Genes: g.208650.CDS.734
   MetaNetX MNXR571

7. Arginase, EC 3.5.3.1
   L-arginine + H2O => Ornithine + Urea  (cytosol)
   Genes: g.208650.CDS.668
   Rhea 20572; KEGG R00551; MetaNetX MNXR95945

8. L-Glutamate 5-Semialdehyde Dehydratase (Spontaneous)
   L-Glutamate 5-semialdehyde => 1-Pyrroline-5-carboxylate + H2O + H+  (cytosol)
   Rhea 28237; KEGG R03314; MetaNetX MNXR99897

Genes: g.208650.CDS.872, g.208650.CDS.1206, g.208650.CDS.1727, g.208650.CDS.1240, g.208650.CDS.734, g.208650.CDS.668, g.208650.CDS.1707, g.208650.CDS.184, g.208650.CDS.1428, g.208650.CDS.1545, g.208650.CDS.1975